A KEGG organism pathway
Organism: Mucilaginibacter xinganensis (Prokaryotes > Bacteria > Bacteroidota > Mucilaginibacter) (part 2 of 3)
The steps and any description are KEGG's general ones. This genome's genes are matched to them by orthology.

Reaction sequence 15 (genes listed for only part of it)
4) Isocitrate <=> Glyoxylate. Reaction R00479. No gene is listed for this step.
5) Acetyl-CoA + Glyoxylate => (S)-Malate. Reaction R00472 or R00473 then R10612. No gene is listed for this step.
6) (S)-Malate <=> Oxaloacetate. (S)-Malate + NAD+ <=> Oxaloacetate + NADH + H+ (R00342, EC 1.1.1.37). Catalysed by malate dehydrogenase: MuYL_3137.

Reaction sequence 16 (genes listed for only part of it)
1) L-Valine <=> 3-Methyl-2-oxobutanoic acid. Reaction R01214 (MuYL_0862, MuYL_1437, MuYL_1616), as in step 5 of reaction sequence 1.
2) 3-Methyl-2-oxobutanoic acid <=> 2-Dehydropantoate. 5,10-Methylenetetrahydrofolate + 3-Methyl-2-oxobutanoic acid + H2O <=> Tetrahydrofolate + 2-Dehydropantoate (R01226, EC 2.1.2.11). Catalysed by 3-methyl-2-oxobutanoate hydroxymethyltransferase: MuYL_3801.
3) 2-Dehydropantoate <=> (R)-Pantoate. Reaction R02472. No gene is listed for this step.
4) New starting compound: L-Aspartate <=> beta-Alanine. L-Aspartate <=> beta-Alanine + CO2 (R00489, EC 4.1.1.11). Catalysed by aspartate 1-decarboxylase: MuYL_0254.
5) (R)-Pantoate + beta-Alanine <=> Pantothenate. ATP + (R)-Pantoate + beta-Alanine <=> AMP + Diphosphate + Pantothenate (R02473, EC 6.3.2.1). Catalysed by pantoate--beta-alanine ligase: MuYL_0772.

Reaction sequence 17 (genes listed for only part of it)
1) Ammonia <=> L-Glutamine. ATP + L-Glutamate + Ammonia <=> ADP + Orthophosphate + L-Glutamine (R00253, EC 6.3.1.2). Catalysed by glutamine synthetase: MuYL_3133, MuYL_3135, MuYL_3180.
2) L-Glutamine <=> Carbamoyl phosphate. 2 ATP + L-Glutamine + HCO3- + H2O <=> 2 ADP + Orthophosphate + L-Glutamate + Carbamoyl phosphate (R00575, EC 6.3.5.5). Catalysed by carbamoyl-phosphate synthase large subunit: MuYL_0263; carbamoyl-phosphate synthase small subunit: MuYL_3803.
3) Carbamoyl phosphate <=> L-Citrulline. Reaction R01398. No gene is listed for this step.
4) L-Citrulline <=> N-(L-Arginino)succinate. ATP + L-Citrulline + L-Aspartate <=> AMP + Diphosphate + N-(L-Arginino)succinate (R01954, EC 6.3.4.5). Catalysed by argininosuccinate synthase: MuYL_3041.
5) N-(L-Arginino)succinate <=> L-Arginine. N-(L-Arginino)succinate <=> Fumarate + L-Arginine (R01086, EC 4.3.2.1). Catalysed by argininosuccinate lyase: MuYL_3715.
6) L-Arginine <=> CO2 + Ammonia. Reaction R13308. No gene is listed for this step.

Reaction sequence 18
1) Chorismate <=> Prephenate (R01715, EC 5.4.99.5). Catalysed by chorismate mutase: MuYL_3763; chorismate mutase: MuYL_2246.
2) Prephenate <=> Phenylpyruvate. Prephenate <=> Phenylpyruvate + H2O + CO2 (R01373, EC 4.2.1.51). Catalysed by prephenate dehydratase: MuYL_2247.
3) Phenylpyruvate <=> L-Phenylalanine. L-Phenylalanine + 2-Oxoglutarate <=> Phenylpyruvate + L-Glutamate (R00694, EC 2.6.1.1, 2.6.1.9). Catalysed by aspartate aminotransferase: MuYL_0520, MuYL_2402, MuYL_2548; histidinol-phosphate aminotransferase: MuYL_2659, MuYL_3364.

Reaction sequence 19 (genes listed for only part of it)
1) Lycopene <=> gamma-Carotene. Reaction R05341. No gene is listed for this step.
2) gamma-Carotene <=> beta-Carotene. Reaction R03824. No gene is listed for this step.
3) beta-Carotene <=> beta-Cryptoxanthin. beta-Carotene + 2 Reduced ferredoxin + H+ + Oxygen <=> beta-Cryptoxanthin + 2 Oxidized ferredoxin + H2O (R07558, EC 1.14.15.24). Catalysed by beta-carotene 3-hydroxylase: MuYL_4807.
4) beta-Cryptoxanthin <=> Zeaxanthin. beta-Cryptoxanthin + 2 Reduced ferredoxin + H+ + Oxygen <=> Zeaxanthin + 2 Oxidized ferredoxin + H2O (R07559, EC 1.14.15.24). Catalysed by beta-carotene 3-hydroxylase: MuYL_4807.

Further reactions
Delta7-Avenasterol <=> 5-Dehydroavenasterol. Delta7-Avenasterol + 2 Ferrocytochrome b5 + Oxygen + 2 H+ <=> 5-Dehydroavenasterol + 2 Ferricytochrome b5 + 2 H2O (R07486, EC 1.14.19.20). Catalysed by Delta7-sterol 5-desaturase: MuYL_4794.
Episterol <=> 5-Dehydroepisterol. Episterol + 2 Ferrocytochrome b5 + Oxygen + 2 H+ <=> 5-Dehydroepisterol + 2 Ferricytochrome b5 + 2 H2O (R07491, EC 1.14.19.20). Catalysed by Delta7-sterol 5-desaturase: MuYL_4794.
3-Oxo-OPC8-CoA <=> OPC6-CoA. OPC6-CoA + Acetyl-CoA <=> CoA + 3-Oxo-OPC8-CoA (R07891, EC 2.3.1.16). Catalysed by acetyl-CoA acyltransferase: MuYL_4854.
3-Oxo-OPC6-CoA <=> OPC4-CoA. OPC4-CoA + Acetyl-CoA <=> CoA + 3-Oxo-OPC6-CoA (R07895, EC 2.3.1.16). Catalysed by acetyl-CoA acyltransferase: MuYL_4854.
3-Oxo-OPC4-CoA <=> (+)-7-Isojasmonic acid CoA. (+)-7-Isojasmonic acid CoA + Acetyl-CoA <=> CoA + 3-Oxo-OPC4-CoA (R07899, EC 2.3.1.16). Catalysed by acetyl-CoA acyltransferase: MuYL_4854.
Acetyl-CoA <=> Acetoacetyl-CoA. 2 Acetyl-CoA <=> CoA + Acetoacetyl-CoA (R00238, EC 2.3.1.16, 2.3.1.9). Catalysed by acetyl-CoA C-acetyltransferase: MuYL_2675; acetyl-CoA acyltransferase: MuYL_4854.
trans-Anhydromevalonate 5-phosphate <=> Isopentenyl phosphate. trans-Anhydromevalonate 5-phosphate <=> Isopentenyl phosphate + CO2 (R12895, EC 4.1.1.126). Catalysed by flavin prenyltransferase: MuYL_2217.
2-Phosphoglycolate <=> Glycolate. 2-Phosphoglycolate + H2O <=> Glycolate + Orthophosphate (R01334, EC 3.1.3.18). Catalysed by phosphoglycolate phosphatase: MuYL_3729, MuYL_3757.
Hydrogen peroxide <=> Oxygen. 2 Hydrogen peroxide <=> Oxygen + 2 H2O (R00009, EC 1.11.1.6). Catalysed by catalase: MuYL_0719.
Glycine <=> L-Serine. 5,10-Methylenetetrahydrofolate + Glycine + H2O <=> Tetrahydrofolate + L-Serine (R00945, EC 2.1.2.1). Catalysed by glycine hydroxymethyltransferase: MuYL_4168.
Glycine <=> Ammonia. Glycine + Tetrahydrofolate + NAD+ <=> 5,10-Methylenetetrahydrofolate + Ammonia + CO2 + NADH + H+ (R01221, EC 1.4.1.27). Catalysed by glycine cleavage system P protein (glycine dehydrogenase): MuYL_4282; dihydrolipoyl dehydrogenase: MuYL_0549, MuYL_3186; glycine cleavage system T protein (aminomethyltransferase): MuYL_1549; glycine cleavage system H protein: MuYL_4581.
Demethylmenaquinol <=> Menaquinol. Demethylmenaquinol + S-Adenosyl-L-methionine <=> Menaquinol + S-Adenosyl-L-homocysteine (R09736, EC 2.1.1.163). Catalysed by demethylmenaquinone methyltransferase / 2-methoxy-6-polyprenyl-1,4-benzoquinol methylase: MuYL_1374.
4-Hydroxybenzoate + all-trans-Polyprenyl diphosphate <=> 4-Hydroxy-3-polyprenylbenzoate. all-trans-Polyprenyl diphosphate + 4-Hydroxybenzoate <=> 4-Hydroxy-3-polyprenylbenzoate + Diphosphate (R05000, EC 2.5.1.39). Catalysed by 4-hydroxybenzoate polyprenyltransferase: MuYL_1321.
4-Hydroxy-3-polyprenylbenzoate <=> 2-Polyprenylphenol. 2-Polyprenylphenol + CO2 <=> 4-Hydroxy-3-polyprenylbenzoate (R04985, EC 4.1.1.98). Catalysed by 4-hydroxy-3-polyprenylbenzoate decarboxylase: MuYL_3976; flavin prenyltransferase: MuYL_2217.
2-Methoxy-6-all-trans-polyprenyl-1,4-benzoquinol <=> 5-Methoxy-2-methyl-3-(all-trans-polyprenyl)benzene-1,4-diol. S-Adenosyl-L-methionine + 2-Methoxy-6-all-trans-polyprenyl-1,4-benzoquinol <=> S-Adenosyl-L-homocysteine + 5-Methoxy-2-methyl-3-(all-trans-polyprenyl)benzene-1,4-diol (R09737, EC 2.1.1.201). Catalysed by demethylmenaquinone methyltransferase / 2-methoxy-6-polyprenyl-1,4-benzoquinol methylase: MuYL_1374.
D-Fructose 6-phosphate <=> D-Mannose 6-phosphate. D-Mannose 6-phosphate <=> D-Fructose 6-phosphate (R00772, EC 5.3.1.8). Catalysed by mannose-6-phosphate isomerase: MuYL_1148, MuYL_1528.
D-Mannose 6-phosphate <=> D-Mannose 1-phosphate (R01818, EC 5.4.2.8). Catalysed by phosphomannomutase: MuYL_1855.
D-Mannose 1-phosphate <=> GDP-mannose. GTP + D-Mannose 1-phosphate <=> Diphosphate + GDP-mannose (R00885, EC 2.7.7.13). Catalysed by mannose-1-phosphate guanylyltransferase: MuYL_2942.
Uroporphyrinogen III <=> Precorrin 2. 2 S-Adenosyl-L-methionine + Uroporphyrinogen III <=> 2 S-Adenosyl-L-homocysteine + Precorrin 2 (R03194, EC 2.1.1.107). Catalysed by uroporphyrin-III C-methyltransferase: MuYL_2614.
Anthraniloyl-CoA <=> 2-Methylquinolin-4-ol. Anthraniloyl-CoA + 2 Malonyl-CoA <=> 2-Methylquinolin-4-ol + 3 CO2 + 3 CoA (R12049, EC 2.3.1.-). Catalysed by acyl carrier protein: MuYL_2703.
Indoleglycerol phosphate <=> Indole. Indoleglycerol phosphate <=> Indole + D-Glyceraldehyde 3-phosphate (R02340, EC 4.2.1.20). Catalysed by tryptophan synthase alpha chain: MuYL_3101; tryptophan synthase beta chain: MuYL_3100.
L-Methionine <=> S-Adenosyl-L-methionine. Orthophosphate + Diphosphate + S-Adenosyl-L-methionine <=> ATP + L-Methionine + H2O (R00177, EC 2.5.1.6). Catalysed by S-adenosylmethionine synthetase: MuYL_4228.
L-Tryptophan <=> Tryptamine. L-Tryptophan <=> Tryptamine + CO2 (R00685, EC 4.1.1.105, 4.1.1.28). Catalysed by aromatic-L-amino-acid/L-tryptophan decarboxylase: MuYL_2297.
L-Serine <=> O-Acetyl-L-serine. L-Serine + Acetyl-CoA <=> O-Acetyl-L-serine + CoA (R00586, EC 2.3.1.30). Catalysed by serine O-acetyltransferase: MuYL_0419, MuYL_2054.
alpha-Carotene <=> Zeinoxanthin. alpha-Carotene + 2 Reduced ferredoxin + H+ + Oxygen <=> Zeinoxanthin + 2 Oxidized ferredoxin + H2O (R07530, EC 1.14.15.24). Catalysed by beta-carotene 3-hydroxylase: MuYL_4807.
Canthaxanthin <=> Phoenicoxanthin. Canthaxanthin + 2 Reduced ferredoxin + H+ + Oxygen <=> Phoenicoxanthin + 2 Oxidized ferredoxin + H2O (R07568, EC 1.14.15.24). Catalysed by beta-carotene 3-hydroxylase: MuYL_4807.
Phoenicoxanthin <=> Astaxanthin. Phoenicoxanthin + 2 Reduced ferredoxin + H+ + Oxygen <=> Astaxanthin + 2 Oxidized ferredoxin + H2O (R07572, EC 1.14.15.24). Catalysed by beta-carotene 3-hydroxylase: MuYL_4807.
12,18-Didecarboxysiroheme <=> Fe-coproporphyrin III (R12001). Catalysed by Fe-coproporphyrin III synthase: MuYL_3293.
L-Arogenate <=> L-Phenylalanine. L-Arogenate <=> L-Phenylalanine + H2O + CO2 (R00691, EC 4.2.1.51). Catalysed by prephenate dehydratase: MuYL_2247.
L-Histidine => Hercynine. L-Histidine + 3 S-Adenosyl-L-methionine + H+ <=> Hercynine + 3 S-Adenosyl-L-homocysteine (R01169, EC 2.1.1.44). Catalysed by L-histidine Nalpha-methyltransferase: MuYL_0155.
trans,trans-Farnesyl diphosphate <=> di-trans,poly-cis-Undecaprenyl diphosphate. trans,trans-Farnesyl diphosphate + 8 Isopentenyl diphosphate <=> di-trans,poly-cis-Undecaprenyl diphosphate + 8 Diphosphate (R06447, EC 2.5.1.31). Catalysed by undecaprenyl diphosphate synthase: MuYL_1385.
trans,trans-Farnesyl diphosphate <=> all-trans-Octaprenyl diphosphate. trans,trans-Farnesyl diphosphate + 5 Isopentenyl diphosphate <=> all-trans-Octaprenyl diphosphate + 5 Diphosphate (R09248, EC 2.5.1.90). Catalysed by octaprenyl-diphosphate synthase: MuYL_4798.
Acyl-carrier protein + Malonyl-CoA <=> Malonyl-[acyl-carrier protein]. Malonyl-CoA + Acyl-carrier protein <=> CoA + Malonyl-[acyl-carrier protein] (R01626, EC 2.3.1.39). Catalysed by [acyl-carrier-protein] S-malonyltransferase: MuYL_0225.
Acetyl-CoA <=> Malonyl-CoA. ATP + Acetyl-CoA + HCO3- <=> ADP + Orthophosphate + Malonyl-CoA (R00742, EC 6.4.1.2). Catalysed by acetyl-CoA carboxylase, biotin carboxylase subunit: MuYL_0751, MuYL_3374; acetyl-CoA carboxylase carboxyl transferase subunit alpha: MuYL_4352; acetyl-CoA carboxylase carboxyl transferase subunit beta: MuYL_1858; acetyl-CoA carboxylase biotin carboxyl carrier protein: MuYL_0752.
Acetate <=> Acetyl-CoA. ATP + Acetate + CoA <=> AMP + Diphosphate + Acetyl-CoA (R00235, EC 6.2.1.1). Catalysed by acetyl-CoA synthetase: MuYL_4544.
Propanoyl-CoA + Acetyl-CoA <=> 2-Methylacetoacetyl-CoA. Propanoyl-CoA + Acetyl-CoA <=> CoA + 2-Methylacetoacetyl-CoA (R00927, EC 2.3.1.16). Catalysed by acetyl-CoA acyltransferase: MuYL_4854.
cis-beta-D-Glucosyl-2-hydroxycinnamate <=> cis-2-Hydroxycinnamate. cis-beta-D-Glucosyl-2-hydroxycinnamate + H2O <=> cis-2-Hydroxycinnamate + D-Glucose (R04998, EC 3.2.1.21). Catalysed by beta-glucosidase: MuYL_0170, MuYL_1115, MuYL_1145, MuYL_1205, MuYL_1657, MuYL_2817, MuYL_3725; beta-glucosidase: MuYL_2206.
Acetaldehyde <=> Acetate. Acetaldehyde + NADP+ + H2O <=> Acetate + NADPH + H+ (R00711, EC 1.2.1.-). Catalysed by aldehyde dehydrogenase: MuYL_0125.
Malonyl-CoA <=> Dodecanoyl-[acyl-carrier protein]. Malonyl-CoA + Acetyl-CoA <=> Dodecanoyl-[acyl-carrier protein] (R11671). Catalysed by 3-oxoacyl-[acyl-carrier protein] reductase: MuYL_1681, MuYL_1825, MuYL_1991, MuYL_2710, MuYL_3833, MuYL_4701; enoyl-[acyl-carrier protein] reductase I: MuYL_1987, MuYL_4114; [acyl-carrier-protein] S-malonyltransferase: MuYL_0225.
L-Aspartate <=> Oxaloacetate. L-Aspartate + 2-Oxoglutarate <=> Oxaloacetate + L-Glutamate (R00355, EC 2.6.1.1). Catalysed by aspartate aminotransferase: MuYL_0520, MuYL_2402, MuYL_2548.
Oxaloacetate <=> Phosphoenolpyruvate. ATP + Oxaloacetate <=> ADP + Phosphoenolpyruvate + CO2 (R00341, EC 4.1.1.49). Catalysed by phosphoenolpyruvate carboxykinase (ATP): MuYL_4225.
Pyruvate <=> Phosphoenolpyruvate. ATP + Pyruvate + H2O <=> AMP + Phosphoenolpyruvate + Orthophosphate (R00199, EC 2.7.9.2). Catalysed by pyruvate, water dikinase: MuYL_2879.
Pyruvate <=> Phosphoenolpyruvate. ATP + Pyruvate <=> ADP + Phosphoenolpyruvate (R00200, EC 2.7.1.40). Catalysed by pyruvate kinase: MuYL_4636.
Pyruvate <=> Acetyl-CoA. Pyruvate + CoA + NAD+ <=> Acetyl-CoA + CO2 + NADH + H+ (R00209, EC 1.2.1.104). Catalysed by pyruvate dehydrogenase E1 component subunit alpha: MuYL_0511; pyruvate dehydrogenase E1 component subunit beta: MuYL_0727; dihydrolipoyl dehydrogenase: MuYL_0549, MuYL_3186; pyruvate dehydrogenase E2 component (dihydrolipoyllysine-residue acetyltransferase): MuYL_0512.
4-Coumarate <=> 4-Hydroxystyrene. 4-Coumarate <=> 4-Hydroxystyrene + CO2 (R02952, EC 4.1.1.102). Catalysed by flavin prenyltransferase: MuYL_2217.
Sinapyl alcohol <=> Syringyl lignin (R03919, EC 1.11.1.21). Catalysed by catalase-peroxidase: MuYL_2171.
3,4-Dihydroxy-L-phenylalanine <=> Dopamine. 3,4-Dihydroxy-L-phenylalanine <=> Dopamine + CO2 (R02080, EC 4.1.1.28). Catalysed by aromatic-L-amino-acid/L-tryptophan decarboxylase: MuYL_2297.
Dopamine <=> 3,4-Dihydroxyphenylacetaldehyde. Dopamine + H2O + Oxygen <=> 3,4-Dihydroxyphenylacetaldehyde + Ammonia + Hydrogen peroxide (R04300, EC 1.4.3.4). Catalysed by monoamine oxidase: MuYL_3363.
L-Tyrosine <=> 3-(4-Hydroxyphenyl)pyruvate. L-Tyrosine + 2-Oxoglutarate <=> 3-(4-Hydroxyphenyl)pyruvate + L-Glutamate (R00734, EC 2.6.1.1, 2.6.1.9). Catalysed by aspartate aminotransferase: MuYL_0520, MuYL_2402, MuYL_2548; histidinol-phosphate aminotransferase: MuYL_2659, MuYL_3364.
L-Tyrosine <=> Tyramine. L-Tyrosine <=> Tyramine + CO2 (R00736, EC 4.1.1.28). Catalysed by aromatic-L-amino-acid/L-tryptophan decarboxylase: MuYL_2297.
Coniferyl alcohol <=> Guaiacyl lignin (R02596, EC 1.11.1.21). Catalysed by catalase-peroxidase: MuYL_2171.
4-Coumaryl alcohol <=> p-Hydroxyphenyl lignin (R04007, EC 1.11.1.21). Catalysed by catalase-peroxidase: MuYL_2171.
Dimethylallyl diphosphate <=> tRNA containing 6-isopentenyladenosine. Dimethylallyl diphosphate + tRNA adenine <=> Diphosphate + tRNA containing 6-isopentenyladenosine (R01122, EC 2.5.1.75). Catalysed by tRNA dimethylallyltransferase: MuYL_1778.
Dimethylallyl diphosphate <=> 1-Hydroxy-2-methyl-2-butenyl 4-diphosphate. Dimethylallyl diphosphate + 2 Oxidized ferredoxin + H2O <=> 1-Hydroxy-2-methyl-2-butenyl 4-diphosphate + 2 Reduced ferredoxin + 2 H+ (R08210, EC 1.17.7.4). Catalysed by 4-hydroxy-3-methylbut-2-en-1-yl diphosphate reductase: MuYL_0238.
Chorismate <=> 3-[(1-Carboxyvinyl)oxy]benzoate. Chorismate <=> 3-[(1-Carboxyvinyl)oxy]benzoate + H2O (R10666, EC 4.2.1.151). Catalysed by chorismate dehydratase: MuYL_2740.
3-[(1-Carboxyvinyl)oxy]benzoate <=> 6-Amino-6-deoxyfutalosine. S-Adenosyl-L-methionine + 3-[(1-Carboxyvinyl)oxy]benzoate + H2O <=> 6-Amino-6-deoxyfutalosine + L-Methionine + HCO3- (R10667, EC 2.5.1.120). Catalysed by aminodeoxyfutalosine synthase: MuYL_2738.
Dehypoxanthine futalosine <=> Cyclic dehypoxanthine futalosine. Dehypoxanthine futalosine + S-Adenosyl-L-methionine <=> Cyclic dehypoxanthine futalosine + 5'-Deoxyadenosine + L-Methionine (R08588, EC 1.21.98.1). Catalysed by cyclic dehypoxanthinyl futalosine synthase: MuYL_3413.
Cyclic dehypoxanthine futalosine <=> 1,4-Dihydroxy-6-naphthoate. Cyclic dehypoxanthine futalosine <=> 1,4-Dihydroxy-6-naphthoate + Glycerone (R08589, EC 4.1.99.29). Catalysed by 5,8-dihydroxy-2-naphthoate synthase: MuYL_0221.
6-Amino-6-deoxyfutalosine <=> Futalosine. 6-Amino-6-deoxyfutalosine + H2O <=> Futalosine + Ammonia (R10695, EC 3.5.4.40). Catalysed by aminodeoxyfutalosine deaminase: MuYL_4155.
Futalosine <=> Dehypoxanthine futalosine. Futalosine + H2O <=> Dehypoxanthine futalosine + Hypoxanthine (R08587, EC 3.2.2.26). Catalysed by futalosine hydrolase: MuYL_0222.
(S)-2-Acetolactate <=> (R)-Acetoin. (S)-2-Acetolactate <=> (R)-Acetoin + CO2 (R02948, EC 4.1.1.5). Catalysed by acetolactate decarboxylase: MuYL_1053.
L-Valine <=> 3-Methyl-2-oxobutanoic acid. L-Valine + H2O + NAD+ <=> 3-Methyl-2-oxobutanoic acid + Ammonia + NADH + H+ (R01434, EC 1.4.1.9). Catalysed by leucine dehydrogenase: MuYL_1845.
L-Isoleucine <=> (S)-3-Methyl-2-oxopentanoic acid. L-Isoleucine + NAD+ + H2O <=> (S)-3-Methyl-2-oxopentanoic acid + Ammonia + NADH + H+ (R02196, EC 1.4.1.9). Catalysed by leucine dehydrogenase: MuYL_1845.
2-Oxoglutarate <=> Succinyl-CoA. 2-Oxoglutarate + CoA + NAD+ <=> Succinyl-CoA + CO2 + NADH + H+ (R08549, EC 1.2.1.105). Catalysed by 2-oxoglutarate dehydrogenase E1 component: MuYL_4042; dihydrolipoyl dehydrogenase: MuYL_0549, MuYL_3186; 2-oxoglutarate dehydrogenase E2 component (dihydrolipoamide succinyltransferase): MuYL_2727, MuYL_4041.
L-Glutamate <=> 2-Oxoglutarate. 2 L-Glutamate + NADP+ <=> L-Glutamine + 2-Oxoglutarate + NADPH + H+ (R00114, EC 1.4.1.13). Catalysed by glutamate synthase (NADPH) large chain: MuYL_2337; glutamate synthase (NADPH) small chain: MuYL_2336.
L-Glutamate <=> L-Glutamyl 5-phosphate. ATP + L-Glutamate <=> ADP + L-Glutamyl 5-phosphate (R00239, EC 2.7.2.11). Catalysed by glutamate 5-kinase: MuYL_2906.
L-Glutamate <=> N-Acetyl-L-glutamate. Acetyl-CoA + L-Glutamate <=> CoA + N-Acetyl-L-glutamate (R00259, EC 2.3.1.1). Catalysed by amino-acid N-acetyltransferase: MuYL_1293.
N-Acetyl-L-glutamate <=> N-Acetyl-L-glutamate 5-phosphate. ATP + N-Acetyl-L-glutamate <=> ADP + N-Acetyl-L-glutamate 5-phosphate (R02649, EC 2.7.2.8). Catalysed by acetylglutamate kinase: MuYL_3049.
Uroporphyrinogen I <=> Coproporphyrinogen I. Uroporphyrinogen I <=> Coproporphyrinogen I + 4 CO2 (R04972, EC 4.1.1.37). Catalysed by uroporphyrinogen decarboxylase: MuYL_0019.
Protoporphyrin <=> Magnesium protoporphyrin. ATP + Protoporphyrin + Magnesium cation + H2O <=> ADP + Orthophosphate + Magnesium protoporphyrin + 2 H+ (R03877, EC 6.6.1.1). Catalysed by magnesium chelatase subunit I: MuYL_0915.
Heme <=> Heme O. Heme + H2O + trans,trans-Farnesyl diphosphate <=> Heme O + Diphosphate (R07411, EC 2.5.1.141). Catalysed by heme o synthase: MuYL_0900.
Heme O <=> Heme A. Heme O + H2O + 2 Acceptor <=> Heme A + 2 Reduced acceptor (R07412, EC 1.17.99.9). Catalysed by heme a synthase: MuYL_0899.
3-Phospho-D-glycerate <=> 3-Phospho-D-glyceroyl phosphate. ATP + 3-Phospho-D-glycerate <=> ADP + 3-Phospho-D-glyceroyl phosphate (R01512, EC 2.7.2.3). Catalysed by phosphoglycerate kinase: MuYL_4936.
3-Phospho-D-glycerate <=> 3-Phosphonooxypyruvate. 3-Phospho-D-glycerate + NAD+ <=> 3-Phosphonooxypyruvate + NADH + H+ (R01513, EC 1.1.1.95). Catalysed by D-3-phosphoglycerate dehydrogenase / 2-oxoglutarate reductase: MuYL_0771, MuYL_0868, MuYL_2092.
L-Serine <=> Pyruvate. L-Serine <=> Pyruvate + Ammonia (R00220, EC 4.3.1.17, 4.3.1.19). Catalysed by L-serine dehydratase: MuYL_4128; threonine dehydratase: MuYL_0829.
O-Phospho-L-serine <=> 3-Phosphonooxypyruvate. O-Phospho-L-serine + 2-Oxoglutarate <=> 3-Phosphonooxypyruvate + L-Glutamate (R04173, EC 2.6.1.52). Catalysed by phosphoserine aminotransferase: MuYL_2091.
L-Serine <=> L-Cysteine. L-Serine + Hydrogen sulfide <=> L-Cysteine + H2O (R00891, EC 4.2.1.22). Catalysed by cystathionine beta-synthase: MuYL_1946.
L-Serine <=> L-Cystathionine. L-Serine + L-Homocysteine <=> L-Cystathionine + H2O (R01290, EC 4.2.1.22). Catalysed by cystathionine beta-synthase: MuYL_1946.
L-Cystathionine <=> L-Cysteine. L-Cystathionine + H2O <=> L-Cysteine + Ammonia + 2-Oxobutanoate (R01001, EC 4.4.1.1). Catalysed by cystathionine gamma-lyase: MuYL_2164.
L-Homocysteine <=> L-Methionine. 5-Methyltetrahydrofolate + L-Homocysteine <=> Tetrahydrofolate + L-Methionine (R00946, EC 2.1.1.13). Catalysed by 5-methyltetrahydrofolate--homocysteine methyltransferase: MuYL_3617.
2-(2'-Methylthio)ethylmalic acid <=> 3-(2'-Methylthio)ethylmalic acid (R08620, EC 4.2.1.170). Catalysed by 3-isopropylmalate/(R)-2-methylmalate dehydratase large subunit: MuYL_0826.
2-Oxo-5-methylthiopentanoic acid <=> Homomethionine. 2-Oxo-5-methylthiopentanoic acid + L-Amino acid <=> Homomethionine + 2-Oxo acid (R08622, EC 2.6.1.-). Catalysed by branched-chain amino acid aminotransferase: MuYL_0862, MuYL_1437, MuYL_1616.
L-Homocysteine <=> L-Methionine. 5-Methyltetrahydropteroyltri-L-glutamate + L-Homocysteine <=> Tetrahydropteroyltri-L-glutamate + L-Methionine (R04405, EC 2.1.1.14). Catalysed by 5-methyltetrahydropteroyltriglutamate--homocysteine methyltransferase: MuYL_3831.
2-Phospho-D-glycerate <=> Phosphoenolpyruvate. 2-Phospho-D-glycerate <=> Phosphoenolpyruvate + H2O (R00658, EC 4.2.1.11). Catalysed by enolase 1/2/3: MuYL_3812.
2-Phospho-D-glycerate <=> 3-Phospho-D-glycerate (R01518, EC 5.4.2.11, 5.4.2.12). Catalysed by 2,3-bisphosphoglycerate-dependent phosphoglycerate mutase: MuYL_3052; 2,3-bisphosphoglycerate-independent phosphoglycerate mutase: MuYL_1416.
Ammonia <=> L-Glutamine. L-Glutamine + H2O <=> L-Glutamate + Ammonia (R00256, EC 3.5.1.2, 6.3.5.5). Catalysed by carbamoyl-phosphate synthase large subunit: MuYL_0263; carbamoyl-phosphate synthase small subunit: MuYL_3803; phosphoribosylformylglycinamidine synthase subunit PurQ / glutaminase: MuYL_4249.
L-Proline <=> (S)-1-Pyrroline-5-carboxylate. L-Proline + NAD+ <=> (S)-1-Pyrroline-5-carboxylate + NADH + H+ (R01248, EC 1.5.1.2). Catalysed by pyrroline-5-carboxylate reductase: MuYL_3050.
L-Proline <=> (S)-1-Pyrroline-5-carboxylate. L-Proline + NADP+ <=> (S)-1-Pyrroline-5-carboxylate + NADPH + H+ (R01251, EC 1.5.1.2). Catalysed by pyrroline-5-carboxylate reductase: MuYL_3050.
L-Proline <=> (S)-1-Pyrroline-5-carboxylate. L-Proline + Quinone <=> (S)-1-Pyrroline-5-carboxylate + Hydroquinone (R01253, EC 1.5.5.2). Catalysed by proline dehydrogenase: MuYL_3451.
ATP + Glycerol <=> ADP + sn-Glycerol 3-phosphate (R00847, EC 2.7.1.30). Catalysed by glycerol kinase: MuYL_2813.
CDP-diacylglycerol <=> Phosphatidylserine. CDP-diacylglycerol + L-Serine <=> CMP + Phosphatidylserine (R01800, EC 2.7.8.8). Catalysed by CDP-diacylglycerol---serine O-phosphatidyltransferase: MuYL_1895.
Phosphatidylserine <=> Phosphatidylethanolamine. Phosphatidylserine <=> Phosphatidylethanolamine + CO2 (R02055, EC 4.1.1.65). Catalysed by phosphatidylserine decarboxylase: MuYL_0267.
Phosphatidate <=> CDP-diacylglycerol. CTP + Phosphatidate <=> Diphosphate + CDP-diacylglycerol (R01799, EC 2.7.7.41). Catalysed by phosphatidate cytidylyltransferase: MuYL_0268.
Phosphatidate <=> 1-Acyl-sn-glycerol 3-phosphate. Phosphatidate + CoA <=> 1-Acyl-sn-glycerol 3-phosphate + Acyl-CoA (R02241, EC 2.3.1.51). Catalysed by 1-acyl-sn-glycerol-3-phosphate acyltransferase: MuYL_1908, MuYL_4181.
Phosphatidylcholine <=> 1,2-Diacyl-sn-glycerol. Phosphatidylcholine + H2O <=> 1,2-Diacyl-sn-glycerol + Choline phosphate (R01312, EC 3.1.4.3). Catalysed by phospholipase C: MuYL_1121, MuYL_3560.
1,2-Diacyl-sn-glycerol <=> Phosphatidate. ATP + 1,2-Diacyl-sn-glycerol <=> ADP + Phosphatidate (R02240, EC 2.7.1.107). Catalysed by diacylglycerol kinase (ATP): MuYL_1679; diacylglycerol kinase (ATP): MuYL_2177.
Phosphatidylethanolamine <=> 1,2-Diacyl-sn-glycerol. Phosphatidylethanolamine + H2O <=> 1,2-Diacyl-sn-glycerol + Ethanolamine phosphate (R02052, EC 3.1.4.3). Catalysed by phospholipase C: MuYL_1121, MuYL_3560.
ADP <=> ATP. ATP + NDP <=> ADP + Nucleoside triphosphate (R00331, EC 2.7.4.6). Catalysed by nucleoside-diphosphate kinase: MuYL_0854.
L-Glutamate 5-semialdehyde <=> L-Glutamyl 5-phosphate. L-Glutamate 5-semialdehyde + Orthophosphate + NADP+ <=> L-Glutamyl 5-phosphate + NADPH + H+ (R03313, EC 1.2.1.41). Catalysed by glutamate-5-semialdehyde dehydrogenase: MuYL_2907.

Name of this pathway: Biosynthesis of secondary metabolites - Mucilaginibacter xinganensis
KEGG pathway muc01110
